Lipid metabolism - saturated fatty acids in an organism or community that the file does not name
Subsystem of Model Exported from COBRA Toolbox (CarolinSchulte/bacteroid-metabolism), a genome-scale metabolic model of an organism or community that the file does not name. It holds 5 reactions and 15 genes.

1. Acetyl-CoA:carbon-dioxide ligase (ADP-forming) (rxn00533), EC 6.4.1.2
   ATP + Acetyl-CoA + H2CO3 -> ADP + Phosphate + H+ + Malonyl-CoA  (cytosol_0)
   Genes: RL_RS10835 and RL_RS10840
   Note: Both proteins detected in bacteroid proteome; both genes essential for growth on minimal media according to Wheatley et al. 2017

2. malonyl-ACP:[acyl-carrier-protein] transferase (rxn05465), EC 2.3.1.39
   Malonyl-CoA + ACP <-> CoA + Malonyl-acyl-carrierprotein-  (cytosol_0)
   Genes: RL_RS08075 and RL_RS08085
   Note: FabD and AcpP detected in bacteroid proteome; insertions in both genes cause growth defects on minimal media according to Wheatley et al. 2017

3. saturated fatty acid synthesis (lumped reaction) (rxnSFA1)
   3 NADH + 4 NADPH + Acetyl-CoA + 11 H+ + 4 Malonyl-acyl-carrierprotein- -> 4 H2O + 3 NAD + 4 NADP + CoA + 4 CO2 + (2E)-Decenoyl-[acp] + 3 ACP  (cytosol_0)
   Genes: RL_RS08495 and RL_RS08080 and RL_RS14540 and RL_RS11550 and (RL_RS00635 or RL_RS05255) and RL_RS00630 and RL_RS14530 and RL_RS14535 and RL_RS08090 and ((RL_RS14540 and RL_RS11550) or RL_RS00625)
   Note: FabH, FabG1, FabI1, FabI2, FabB, FabF1, FabF2 and FabA detected in bacteroid proteome; fabZ gene 3-fold up-regulated; insertions in all genes cause growth defects on minimal media according to Wheatley et al. 2017

4. saturated fatty acid synthesis (lumped reaction) (rxnSFA2)
   4 NADH + 3 NADPH + 10 H+ + (2E)-Decenoyl-[acp] + 3 Malonyl-acyl-carrierprotein- -> 3 H2O + 4 NAD + 3 NADP + 3 CO2 + hexadecanoyl-acp + 3 ACP  (cytosol_0)
   Genes: RL_RS08495 and RL_RS08080 and RL_RS14540 and RL_RS11550 and (RL_RS00635 or RL_RS05255) and RL_RS00630 and RL_RS14530 and RL_RS14535 and RL_RS08090 and ((RL_RS14540 and RL_RS11550) or RL_RS00625)
   Note: FabH, FabG1, FabI1, FabI2, FabB, FabF1, FabF2 and FabA detected in bacteroid proteome; fabZ gene 3-fold up-regulated; insertions in all genes cause growth defects on minimal media according to Wheatley et al. 2017

5. saturated fatty acid synthesis (lumped reaction) (rxnSFA3)
   H2O + hexadecanoyl-acp -> H+ + Palmitate + ACP  (cytosol_0)

Genes: RL_RS10835, RL_RS10840, RL_RS08075, RL_RS08085, RL_RS08495, RL_RS08080, RL_RS14540, RL_RS11550, RL_RS00635, RL_RS05255, RL_RS00630, RL_RS14530, RL_RS14535, RL_RS08090, RL_RS00625